A KEGG organism pathway
Organism: Alteromonas macleodii Balearic Sea AD45 (Prokaryotes > Bacteria > other Gammaproteobacteria > Alteromonas) (part 8 of 8)
Genes are placed on KEGG's reference pathway by orthology. The organism may not use every step.

[Further reactions]
Phosphatidylglycerophosphate <=> Phosphatidylglycerol. Phosphatidylglycerophosphate + H2O <=> Phosphatidylglycerol + Orthophosphate (R02029, EC 3.1.3.27). Catalysed by phosphatidylglycerophosphatase A: AMBAS45_12935.
D-Glucose 6-phosphate <=> D-Glucose. ATP + D-Glucose <=> ADP + D-Glucose 6-phosphate (R00299, EC 2.7.1.2). Catalysed by glucokinase: AMBAS45_11800.
D-Glucose 6-phosphate <=> D-Fructose 6-phosphate (R00771, EC 5.3.1.9). Catalysed by glucose-6-phosphate isomerase: pgi.
D-Ornithine <=> 5-Amino-2-oxopentanoic acid. D-Ornithine + 2-Oxo acid <=> 5-Amino-2-oxopentanoic acid + D-Amino acid (R02459, EC 2.6.1.21). Catalysed by D-alanine transaminase: AMBAS45_11170.
Lactosylceramide <=> Glucosylceramide. Lactosylceramide + H2O <=> Glucosylceramide + D-Galactose (R03355, EC 3.2.1.23). Catalysed by beta-galactosidase: lacZ.
Lactosylceramide sulfate <=> Gangliotriaosylceramide-II3 sulfate. Gangliotriaosylceramide-II3 sulfate + H2O <=> Lactosylceramide sulfate + N-Acetyl-D-galactosamine (R12963, EC 3.2.1.52). Catalysed by hexosaminidase: AMBAS45_14395.
Glutathione <=> Cys-Gly. Glutathione + H2O <=> Cys-Gly + L-Glutamate (R00494, EC 3.4.19.13). Catalysed by gamma-glutamyltranspeptidase / glutathione hydrolase: AMBAS45_01820, AMBAS45_02420, AMBAS45_10975.
Cys-Gly <=> Glycine + L-Cysteine. Cys-Gly + H2O <=> L-Cysteine + Glycine (R00899, EC 3.4.11.2). Catalysed by aminopeptidase N: pepN (AMBAS45_10055).
Glutathione <=> (5-L-Glutamyl)-L-amino acid. Glutathione + L-Amino acid <=> Cys-Gly + (5-L-Glutamyl)-L-amino acid (R01262, EC 2.3.2.2). Catalysed by gamma-glutamyltranspeptidase / glutathione hydrolase: AMBAS45_01820, AMBAS45_02420, AMBAS45_10975.
Glutathione <=> R-S-Glutathione. RX + Glutathione <=> Halide + R-S-Glutathione (R03522, EC 2.5.1.18). Catalysed by glutathione S-transferase: AMBAS45_00730, AMBAS45_08410, AMBAS45_14930, AMBAS45_18150.
R-S-Glutathione <=> R-S-Cysteinylglycine. R-S-Glutathione + H2O <=> R-S-Cysteinylglycine + L-Glutamate (R03916, EC 2.3.2.2). Catalysed by gamma-glutamyltranspeptidase / glutathione hydrolase: AMBAS45_01820, AMBAS45_02420, AMBAS45_10975.
R-S-Cysteinylglycine <=> S-Substituted L-cysteine. R-S-Cysteinylglycine + H2O <=> S-Substituted L-cysteine + Glycine (R04951, EC 3.4.11.2). Catalysed by aminopeptidase N: pepN.
Glutathione disulfide <=> Glutathione. 2 Glutathione + NADP+ <=> Glutathione disulfide + NADPH + H+ (R00115, EC 1.8.1.7). Catalysed by glutathione reductase (NADPH): AMBAS45_17460.
Glutathione disulfide <=> Glutathione. Hydrogen peroxide + 2 Glutathione <=> Glutathione disulfide + 2 H2O (R00274, EC 1.11.1.9). Catalysed by glutathione peroxidase: AMBAS45_09790, AMBAS45_10995.
Glutathione disulfide <=> Glutathione. 2 Glutathione + ROOH <=> Glutathione disulfide + H2O + ROH (R12578, EC 1.11.1.27). Catalysed by glutathione-dependent peroxiredoxin: AMBAS45_14800; glutaredoxin/glutathione-dependent peroxiredoxin: AMBAS45_00580.
Nitroalkane <=> Nitrite. Ethylnitronate + Oxygen + Reduced FMN <=> Acetaldehyde + Nitrite + FMN + H2O (R00025, EC 1.13.12.16). Catalysed by nitronate monooxygenase: AMBAS45_14985.
Peptide <=> L-Proline. Peptide + H2O <=> L-Proline + Peptide (R00135, EC 3.4.11.5). Catalysed by proline iminopeptidase: AMBAS45_17640.
4-Carboxy-4-hydroxy-2-oxoadipate <=> Oxaloacetate. 4-Carboxy-4-hydroxy-2-oxoadipate <=> Oxaloacetate + Pyruvate (R00350, EC 4.1.3.17). Catalysed by 4-hydroxy-4-methyl-2-oxoglutarate aldolase: AMBAS45_17975.
4-Hydroxy-2-oxoglutarate <=> Glyoxylate. 4-Hydroxy-2-oxoglutarate <=> Pyruvate + Glyoxylate (R00470, EC 4.1.3.42). Catalysed by 2-dehydro-3-deoxyphosphogluconate aldolase / (4S)-4-hydroxy-2-oxoglutarate aldolase: AMBAS45_04425, AMBAS45_11795, AMBAS45_11930.
L-Asparagine <=> L-Aspartate. L-Asparagine + H2O <=> L-Aspartate + Ammonia (R00485, EC 3.5.1.1). Catalysed by L-asparaginase: ansA (AMBAS45_09160); L-asparaginase / beta-aspartyl-peptidase: AMBAS45_08265.
L-Asparagine <=> L-Aspartate. ATP + L-Aspartate + L-Glutamine + H2O <=> AMP + Diphosphate + L-Asparagine + L-Glutamate (R00578, EC 6.3.5.4). Catalysed by asparagine synthase (glutamine-hydrolysing): AMBAS45_13670.
ITP <=> IDP. ITP + H2O <=> IDP + Orthophosphate (R00719, EC 3.6.1.73). Catalysed by inosine/xanthosine triphosphatase: AMBAS45_19240.
ITP <=> IMP. ITP + H2O <=> IMP + Diphosphate (R00720, EC 3.6.1.66). Catalysed by XTP/dITP diphosphohydrolase: AMBAS45_04335; nucleoside triphosphate diphosphatase: AMBAS45_03505.
ITP <=> IDP. ATP + IDP <=> ADP + ITP (R00722, EC 2.7.4.6). Catalysed by nucleoside-diphosphate kinase: AMBAS45_13385.
Ethanol <=> Acetaldehyde. Ethanol + NADP+ <=> Acetaldehyde + NADPH + H+ (R00746, EC 1.1.1.2). Catalysed by alcohol/geraniol dehydrogenase (NADP+): AMBAS45_07185.
Ethanol <=> Acetaldehyde. Ethanol + NAD+ <=> Acetaldehyde + NADH + H+ (R00754, EC 1.1.1.1). Catalysed by S-(hydroxymethyl)glutathione dehydrogenase / alcohol dehydrogenase: AMBAS45_15075.
Mannitol <=> D-Fructose. Mannitol + NAD+ <=> D-Fructose + NADH + H+ (R00868, EC 1.1.1.67). Catalysed by mannitol 2-dehydrogenase: AMBAS45_08620.
D-Ribose <=> D-Ribose 5-phosphate. ATP + D-Ribose <=> ADP + D-Ribose 5-phosphate (R01051, EC 2.7.1.15). Catalysed by ribokinase: AMBAS45_14465.
ADP-ribose <=> D-Ribose 5-phosphate. ADP-ribose + H2O <=> AMP + D-Ribose 5-phosphate (R01054, EC 3.6.1.13, 3.6.1.-). Catalysed by ADP-ribose diphosphatase: AMBAS45_02910; ADP compounds hydrolase: nudE (AMBAS45_19250).
O-Acetyl-L-homoserine <=> L-Homocysteine. O-Acetyl-L-homoserine + Hydrogen sulfide <=> L-Homocysteine + Acetate (R01287, EC 2.5.1.49). Catalysed by O-acetylhomoserine (thiol)-lyase: AMBAS45_11010, AMBAS45_15455.
Cob(I)alamin <=> Cobamide coenzyme. ATP + Cob(I)alamin <=> Triphosphate + Cobamide coenzyme (R01492, EC 2.5.1.17). Catalysed by cob(I)alamin adenosyltransferase: AMBAS45_08090.
Deoxycytidine <=> dCMP. dCMP + H2O <=> Deoxycytidine + Orthophosphate (R01664, EC 3.1.3.5, 3.1.3.89). Catalysed by 5'-deoxynucleotidase: AMBAS45_11230; 5'-nucleotidase / UDP-sugar diphosphatase: AMBAS45_03065.
Pyridoxal <=> Pyridoxamine. Pyridoxamine + H2O + Oxygen <=> Pyridoxal + Ammonia + Hydrogen peroxide (R01710, EC 1.4.3.5). Catalysed by pyridoxamine 5'-phosphate oxidase: AMBAS45_08535, AMBAS45_13020.
Pyridoxal <=> Pyridoxine. Pyridoxine + Oxygen <=> Pyridoxal + Hydrogen peroxide (R01711, EC 1.4.3.5). Catalysed by pyridoxamine 5'-phosphate oxidase: AMBAS45_08535, AMBAS45_13020.
(R)-S-Lactoylglutathione <=> (R)-Lactate. (R)-S-Lactoylglutathione + H2O <=> Glutathione + (R)-Lactate (R01736, EC 3.1.2.6). Catalysed by hydroxyacylglutathione hydrolase: AMBAS45_12110, AMBAS45_16630.
O-Acetyl-L-homoserine <=> L-Homoserine. Acetyl-CoA + L-Homoserine <=> CoA + O-Acetyl-L-homoserine (R01776, EC 2.3.1.31). Catalysed by homoserine O-acetyltransferase/O-succinyltransferase: AMBAS45_06885; homoserine O-succinyltransferase/O-acetyltransferase: AMBAS45_05215.
D-Glucosamine <=> D-Glucosamine 6-phosphate. ATP + D-Glucosamine <=> ADP + D-Glucosamine 6-phosphate (R01961, EC 2.7.1.8). Catalysed by glucosamine kinase: AMBAS45_03885, AMBAS45_04210, AMBAS45_14390.
O-Acetyl-L-homoserine <=> L-Homocysteine. O-Acetyl-L-homoserine + Thiosulfate + Thioredoxin + H+ <=> L-Homocysteine + Sulfite + Thioredoxin disulfide + Acetate (R02026). Catalysed by O-acetylhomoserine (thiol)-lyase: AMBAS45_11010, AMBAS45_15455.
Imidazole-4-acetaldehyde <=> Imidazole-4-acetate. Imidazole-4-acetaldehyde + NAD+ + H2O <=> Imidazole-4-acetate + NADH + H+ (R04065, EC 1.2.1.3). Catalysed by aldehyde dehydrogenase (NAD+): AMBAS45_02400.
Arachidonate <=> Phosphatidylcholine. Phosphatidylcholine + H2O <=> 1-Acyl-sn-glycero-3-phosphocholine + Arachidonate (R01317, EC 3.1.1.4). Catalysed by phospholipase A1/A2: AMBAS45_13295; TAG lipase / steryl ester hydrolase / phospholipase A2 / LPA acyltransferase: AMBAS45_12465.
Nicotinamide-beta-riboside <=> Nicotinamide D-ribonucleotide. Nicotinamide D-ribonucleotide + H2O <=> Nicotinamide-beta-riboside + Orthophosphate (R02323, EC 3.1.3.5). Catalysed by 5'-nucleotidase / UDP-sugar diphosphatase: AMBAS45_03065.
Nicotinamide D-ribonucleotide <=> NAD+. NAD+ + H2O <=> AMP + Nicotinamide D-ribonucleotide (R00103, EC 3.6.1.22, 3.6.1.9). Catalysed by NAD+ diphosphatase: AMBAS45_18265; nucleoside triphosphate diphosphatase: AMBAS45_03505.
Nicotinamide D-ribonucleotide <=> NAD+. ATP + Nicotinamide D-ribonucleotide <=> Diphosphate + NAD+ (R00137, EC 2.7.7.18). Catalysed by nicotinate-nucleotide adenylyltransferase: nadD.
Nicotinamide D-ribonucleotide <=> Nicotinate D-ribonucleotide. Nicotinamide D-ribonucleotide + H2O <=> Nicotinate D-ribonucleotide + Ammonia (R02322, EC 3.5.1.42). Catalysed by nicotinamide-nucleotide amidase: AMBAS45_04475.
Deoxycytidine <=> Deoxyuridine. Deoxycytidine + H2O <=> Deoxyuridine + Ammonia (R02485, EC 3.5.4.5). Catalysed by cytidine deaminase: AMBAS45_09505.
Deoxyuridine <=> dUMP. ATP + Deoxyuridine <=> ADP + dUMP (R02099, EC 2.7.1.21). Catalysed by thymidine kinase: AMBAS45_13850.
Deoxyuridine <=> dUMP. dUMP + H2O <=> Deoxyuridine + Orthophosphate (R02102, EC 3.1.3.5, 3.1.3.89). Catalysed by 5'-deoxynucleotidase: AMBAS45_11230; 5'-nucleotidase / UDP-sugar diphosphatase: AMBAS45_03065.
(R)-S-Lactoylglutathione <=> Methylglyoxal. (R)-S-Lactoylglutathione <=> Glutathione + Methylglyoxal (R02530, EC 4.4.1.5). Catalysed by lactoylglutathione lyase: AMBAS45_05815, AMBAS45_14055.
beta-D-Fructose 6-phosphate <=> alpha-D-Glucose 6-phosphate. alpha-D-Glucose 6-phosphate <=> beta-D-Fructose 6-phosphate (R02740, EC 5.3.1.9). Catalysed by glucose-6-phosphate isomerase: pgi.
2-Deoxy-D-ribose 5-phosphate <=> Deoxyribose. 2-Deoxy-D-ribose 5-phosphate + ADP <=> Deoxyribose + ATP (R02750, EC 2.7.1.15). Catalysed by ribokinase: AMBAS45_14465.
3-Oxoacyl-[acyl-carrier protein] <=> (3R)-3-Hydroxyacyl-[acyl-carrier protein]. (3R)-3-Hydroxyacyl-[acyl-carrier protein] + NADP+ <=> 3-Oxoacyl-[acyl-carrier protein] + NADPH + H+ (R02767, EC 1.1.1.100). Catalysed by 3-oxoacyl-[acyl-carrier protein] reductase: AMBAS45_08495.
(3R)-3-Hydroxyacyl-[acyl-carrier protein] <=> trans-2,3-Dehydroacyl-[acyl-carrier protein]. (3R)-3-Hydroxyacyl-[acyl-carrier protein] <=> trans-2,3-Dehydroacyl-[acyl-carrier protein] + H2O (R10208, EC 4.2.1.59). Catalysed by 3-hydroxyacyl-[acyl-carrier protein] dehydratase / trans-2-decenoyl-[acyl-carrier protein] isomerase: AMBAS45_10120; 3-hydroxyacyl-[acyl-carrier-protein] dehydratase: fabZ.
UDP-N-acetylmuramoyl-L-alanine <=> UDP-N-acetylmuramoyl-L-alanyl-D-glutamate. ATP + UDP-N-acetylmuramoyl-L-alanine + D-Glutamate <=> ADP + Orthophosphate + UDP-N-acetylmuramoyl-L-alanyl-D-glutamate (R02783, EC 6.3.2.9). Catalysed by UDP-N-acetylmuramoylalanine--D-glutamate ligase: AMBAS45_14720.
UDP-N-acetylmuramoyl-L-alanyl-gamma-D-glutamyl-L-lysine <=> UDPMurNAc(oyl-L-Ala-D-gamma-Glu-L-Lys-D-Ala-D-Ala). ATP + UDP-N-acetylmuramoyl-L-alanyl-gamma-D-glutamyl-L-lysine + D-Alanyl-D-alanine <=> ADP + Orthophosphate + UDPMurNAc(oyl-L-Ala-D-gamma-Glu-L-Lys-D-Ala-D-Ala) (R04573, EC 6.3.2.10). Catalysed by UDP-N-acetylmuramoyl-tripeptide--D-alanyl-D-alanine ligase: AMBAS45_14730.
UDPMurNAc(oyl-L-Ala-D-gamma-Glu-L-Lys-D-Ala-D-Ala) <=> MurAc(oyl-L-Ala-D-gamma-Glu-L-Lys-D-Ala-D-Ala)-diphospho-undecaprenol. UDPMurNAc(oyl-L-Ala-D-gamma-Glu-L-Lys-D-Ala-D-Ala) + di-trans,poly-cis-Undecaprenyl phosphate <=> UMP + MurAc(oyl-L-Ala-D-gamma-Glu-L-Lys-D-Ala-D-Ala)-diphospho-undecaprenol (R05629, EC 2.7.8.13). Catalysed by phospho-N-acetylmuramoyl-pentapeptide-transferase: AMBAS45_14725.
MurAc(oyl-L-Ala-D-gamma-Glu-L-Lys-D-Ala-D-Ala)-diphospho-undecaprenol <=> Undecaprenyl-diphospho-N-acetylmuramoyl-(N-acetylglucosamine)-L-alanyl-gamma-D-glutamyl-L-lysyl-D-alanyl-D-alanine. MurAc(oyl-L-Ala-D-gamma-Glu-L-Lys-D-Ala-D-Ala)-diphospho-undecaprenol + UDP-N-acetyl-alpha-D-glucosamine <=> Undecaprenyl-diphospho-N-acetylmuramoyl-(N-acetylglucosamine)-L-alanyl-gamma-D-glutamyl-L-lysyl-D-alanyl-D-alanine + UDP (R05662, EC 2.4.1.227). Catalysed by UDP-N-acetylglucosamine--N-acetylmuramyl-(pentapeptide) pyrophosphoryl-undecaprenol N-acetylglucosamine transferase: murG.
XTP <=> Xanthosine 5'-phosphate. XTP + H2O <=> Xanthosine 5'-phosphate + Diphosphate (R02720, EC 3.6.1.66). Catalysed by XTP/dITP diphosphohydrolase: AMBAS45_04335.
Pantetheine <=> Pantetheine 4'-phosphate. ATP + Pantetheine <=> ADP + Pantetheine 4'-phosphate (R02971, EC 2.7.1.33). Catalysed by type III pantothenate kinase: AMBAS45_17005.
Leukotriene B4 <=> Leukotriene A4. Leukotriene A4 + H2O <=> Leukotriene B4 (R03057, EC 3.3.2.6). Catalysed by leukotriene-A4 hydrolase: AMBAS45_04110.
N-Formyl-L-aspartate <=> L-Aspartate. N-Formyl-L-aspartate + H2O <=> Formate + L-Aspartate (R00526, EC 3.5.1.15). Catalysed by aspartoacylase: AMBAS45_14605.
UDP-N-acetylmuramoyl-L-alanine <=> UDP-N-acetylmuramate. ATP + UDP-N-acetylmuramate + L-Alanine <=> ADP + Orthophosphate + UDP-N-acetylmuramoyl-L-alanine (R03193, EC 6.3.2.8). Catalysed by UDP-N-acetylmuramate--alanine ligase: murC (AMBAS45_14705).
4-Trimethylammoniobutanal <=> 4-Trimethylammoniobutanoate. 4-Trimethylammoniobutanal + NAD+ + H2O <=> 4-Trimethylammoniobutanoate + NADH + H+ (R03283, EC 1.2.1.3). Catalysed by aldehyde dehydrogenase (NAD+): AMBAS45_02400.
Cyanate <=> Carbamate. Cyanate + H+ + HCO3- <=> CO2 + Carbamate (R03546, EC 4.2.1.104). Catalysed by cyanate lyase: AMBAS45_07270.
Carbamate <=> Carbamoyl phosphate. ATP + Carbamate <=> ADP + Carbamoyl phosphate (R01395, EC 6.3.5.5). Catalysed by carbamoyl-phosphate synthase large subunit: AMBAS45_05020, carB; carbamoyl-phosphate synthase small subunit: AMBAS45_07015.
L-Selenocysteine <=> L-Alanine + Hydrogen selenide. L-Selenocysteine + Reduced acceptor <=> Hydrogen selenide + L-Alanine + Acceptor (R03599, EC 4.4.1.16). Catalysed by cysteine desulfurase / selenocysteine lyase: AMBAS45_13405.
Linoleate <=> Phosphatidylcholine. Phosphatidylcholine + H2O <=> 1-Acyl-sn-glycero-3-phosphocholine + Linoleate (R07064, EC 3.1.1.4). Catalysed by phospholipase A1/A2: AMBAS45_13295; TAG lipase / steryl ester hydrolase / phospholipase A2 / LPA acyltransferase: AMBAS45_12465.
Glutaminyl-tRNA <=> L-Glutamine. ATP + L-Glutamine + tRNA(Gln) <=> AMP + Diphosphate + Glutaminyl-tRNA (R03652, EC 6.1.1.18). Catalysed by glutaminyl-tRNA synthetase: AMBAS45_09740.
Phylloquinone <=> Phylloquinol. Phylloquinone + NADH + H+ <=> Phylloquinol + NAD+ (R03816, EC 1.6.5.2). Catalysed by NAD(P)H dehydrogenase (quinone): AMBAS45_10650.
3-Hydroxyisovaleryl-CoA <=> 3-Methylcrotonyl-CoA. 3-Hydroxyisovaleryl-CoA <=> 3-Methylcrotonyl-CoA + H2O (R04137, EC 4.2.1.17). Catalysed by 3-hydroxyacyl-CoA dehydrogenase / enoyl-CoA hydratase / 3-hydroxybutyryl-CoA epimerase: fadJ; 3-hydroxyacyl-CoA dehydrogenase / enoyl-CoA hydratase / 3-hydroxybutyryl-CoA epimerase / enoyl-CoA isomerase: fadB.
Globoside <=> alpha-D-Galactosyl-(1->4)-beta-D-galactosyl-(1->4)-beta-D-glucosyl-(1<->1)-ceramide. alpha-D-Galactosyl-(1->4)-beta-D-galactosyl-(1->4)-beta-D-glucosyl-(1<->1)-ceramide + N-Acetyl-D-galactosamine <=> Globoside + H2O (R04184, EC 3.2.1.52). Catalysed by hexosaminidase: AMBAS45_14395.
alpha-D-Galactosyl-(1->4)-beta-D-galactosyl-(1->4)-beta-D-glucosyl-(1<->1)-ceramide <=> Lactosylceramide. alpha-D-Galactosyl-(1->4)-beta-D-galactosyl-(1->4)-beta-D-glucosyl-(1<->1)-ceramide + H2O <=> D-Galactose + Lactosylceramide (R03618, EC 3.2.1.22). Catalysed by alpha-galactosidase: AMBAS45_00960.
(2S,3S)-3-Hydroxy-2-methylbutanoyl-CoA <=> 2-Methylacetoacetyl-CoA. (2S,3S)-3-Hydroxy-2-methylbutanoyl-CoA + NAD+ <=> 2-Methylacetoacetyl-CoA + NADH + H+ (R04203, EC 1.1.1.35). Catalysed by 3-hydroxyacyl-CoA dehydrogenase / enoyl-CoA hydratase / 3-hydroxybutyryl-CoA epimerase: fadJ; 3-hydroxyacyl-CoA dehydrogenase / enoyl-CoA hydratase / 3-hydroxybutyryl-CoA epimerase / enoyl-CoA isomerase: fadB.
(2S,3S)-3-Hydroxy-2-methylbutanoyl-CoA <=> 2-Methylbut-2-enoyl-CoA. (2S,3S)-3-Hydroxy-2-methylbutanoyl-CoA <=> 2-Methylbut-2-enoyl-CoA + H2O (R04204, EC 4.2.1.17). Catalysed by 3-hydroxyacyl-CoA dehydrogenase / enoyl-CoA hydratase / 3-hydroxybutyryl-CoA epimerase: fadJ; 3-hydroxyacyl-CoA dehydrogenase / enoyl-CoA hydratase / 3-hydroxybutyryl-CoA epimerase / enoyl-CoA isomerase: fadB.
2-Methylbut-2-enoyl-CoA <=> (S)-2-Methylbutanoyl-CoA. (S)-2-Methylbutanoyl-CoA + Acceptor <=> 2-Methylbut-2-enoyl-CoA + Reduced acceptor (R03172, EC 1.3.8.7). Catalysed by acyl-CoA dehydrogenase: AMBAS45_00455, AMBAS45_11285.
O-1-Alk-1-enyl-2-acyl-sn-glycero-3-phosphoethanolamine <=> 2-Acyl-1-(1-alkenyl)-sn-glycero-3-phosphate. O-1-Alk-1-enyl-2-acyl-sn-glycero-3-phosphoethanolamine + H2O <=> 2-Acyl-1-(1-alkenyl)-sn-glycero-3-phosphate + Ethanolamine (R07385, EC 3.1.4.4). Catalysed by phospholipase D1/2: AMBAS45_16175.
N-Acetyl-D-galactosaminyl-(N-acetylneuraminyl)-D-galactosyl-D-glucosylceramide <=> GM3. N-Acetyl-D-galactosaminyl-(N-acetylneuraminyl)-D-galactosyl-D-glucosylceramide + H2O <=> GM3 + N-Acetyl-D-galactosamine (R04586, EC 3.2.1.52). Catalysed by hexosaminidase: AMBAS45_14395.
5-Hydroxyindoleacetaldehyde <=> 5-Hydroxyindoleacetate. 5-Hydroxyindoleacetaldehyde + NAD+ + H2O <=> 5-Hydroxyindoleacetate + H+ + NADH (R04903, EC 1.2.1.3). Catalysed by aldehyde dehydrogenase (NAD+): AMBAS45_02400.
L-Selenocystathionine <=> Selenohomocysteine. L-Selenocystathionine + H2O <=> Selenohomocysteine + Ammonia + Pyruvate (R04941, EC 4.4.1.13). Catalysed by cysteine-S-conjugate beta-lyase: AMBAS45_10380, AMBAS45_15550.
Selenohomocysteine <=> L-Selenomethionine. Selenohomocysteine + 5-Methyltetrahydropteroyltri-L-glutamate <=> L-Selenomethionine + Tetrahydropteroyltri-L-glutamate (R09365, EC 2.1.1.13, 2.1.1.14). Catalysed by 5-methyltetrahydrofolate--homocysteine methyltransferase: AMBAS45_05225; 5-methyltetrahydropteroyltriglutamate--homocysteine methyltransferase: AMBAS45_11510.
L-Selenomethionine <=> Selenomethionyl-tRNA(Met). ATP + L-Selenomethionine + tRNA(Met) <=> AMP + Diphosphate + Selenomethionyl-tRNA(Met) (R04773, EC 6.1.1.10). Catalysed by methionyl-tRNA synthetase: metG (AMBAS45_12095).
GA2 <=> Lactosylceramide. GA2 + H2O <=> Lactosylceramide + N-Acetyl-D-galactosamine (R03492, EC 3.2.1.52). Catalysed by hexosaminidase: AMBAS45_14395.
Ethanol <=> Acetaldehyde. Ethanol + 2 Ferricytochrome c <=> 2 Ferrocytochrome c + Acetaldehyde + 2 H+ (R05198, EC 1.1.2.8). Catalysed by alcohol dehydrogenase (cytochrome c): AMBAS45_05580, AMBAS45_15905.
trans-3-Chloroacrylic acid <=> trans-3-Chloroallyl aldehyde. trans-3-Chloroallyl aldehyde + H2O <=> trans-3-Chloroacrylic acid + 2 H+ (R05237, EC 1.2.1.3). Catalysed by aldehyde dehydrogenase (NAD+): AMBAS45_02400.
trans-3-Chloroallyl aldehyde <=> trans-3-Chloro-2-propene-1-ol. trans-3-Chloro-2-propene-1-ol + NAD+ <=> trans-3-Chloroallyl aldehyde + NADH + H+ (R05233, EC 1.1.1.1). Catalysed by S-(hydroxymethyl)glutathione dehydrogenase / alcohol dehydrogenase: AMBAS45_15075.
trans-3-Chloro-2-propene-1-ol <=> trans-1,3-Dichloropropene. trans-1,3-Dichloropropene + H2O <=> trans-3-Chloro-2-propene-1-ol + Hydrochloric acid (R05367, EC 3.8.1.5). Catalysed by haloalkane dehalogenase: AMBAS45_08570.
cis-3-Chloroacrylic acid <=> cis-3-Chloroallyl aldehyde. cis-3-Chloroallyl aldehyde + H2O <=> cis-3-Chloroacrylic acid + 2 H+ (R05238, EC 1.2.1.3). Catalysed by aldehyde dehydrogenase (NAD+): AMBAS45_02400.
cis-3-Chloroallyl aldehyde <=> cis-3-Chloro-2-propene-1-ol. cis-3-Chloro-2-propene-1-ol + NAD+ <=> cis-3-Chloroallyl aldehyde + NADH + H+ (R05234, EC 1.1.1.1). Catalysed by S-(hydroxymethyl)glutathione dehydrogenase / alcohol dehydrogenase: AMBAS45_15075.
cis-3-Chloro-2-propene-1-ol <=> cis-1,3-Dichloropropene. cis-1,3-Dichloropropene + H2O <=> cis-3-Chloro-2-propene-1-ol + Hydrochloric acid (R05368, EC 3.8.1.5). Catalysed by haloalkane dehalogenase: AMBAS45_08570.
Chloroacetic acid <=> Chloroacetaldehyde. Chloroacetaldehyde + NAD+ + H2O <=> Chloroacetic acid + NADH + H+ (R05286, EC 1.2.1.3). Catalysed by aldehyde dehydrogenase (NAD+): AMBAS45_02400.
Chloroacetaldehyde <=> 2-Chloroethanol. 2-Chloroethanol + 2 Ferricytochrome c <=> Chloroacetaldehyde + 2 Ferrocytochrome c + 2 H+ (R05285, EC 1.1.2.8). Catalysed by alcohol dehydrogenase (cytochrome c): AMBAS45_05580, AMBAS45_15905.
2-Chloroethanol <=> 1,2-Dichloroethane. 1,2-Dichloroethane + H2O <=> 2-Chloroethanol + Hydrochloric acid (R05284, EC 3.8.1.5). Catalysed by haloalkane dehalogenase: AMBAS45_08570.
Chloroacetic acid <=> Glycolate. Chloroacetic acid + H2O <=> Glycolate + Hydrochloric acid (R05287, EC 3.8.1.2). Catalysed by 2-haloacid dehalogenase: AMBAS45_01510, AMBAS45_08430.
cis-2-Chloro-4-carboxymethylenebut-2-en-1,4-olide <=> 2-Chloromaleylacetate. cis-2-Chloro-4-carboxymethylenebut-2-en-1,4-olide + H2O <=> 2-Chloromaleylacetate (R05511, EC 3.1.1.45). Catalysed by carboxymethylenebutenolidase: AMBAS45_14080.
Reduced riboflavin <=> Riboflavin. Reduced riboflavin + NADP+ <=> Riboflavin + NADPH + H+ (R05707, EC 1.5.1.41). Catalysed by NAD(P)H-flavin reductase: fre.
1-(1-Alkenyl)-sn-glycero-3-phosphoethanolamine <=> O-1-Alk-1-enyl-2-acyl-sn-glycero-3-phosphoethanolamine. O-1-Alk-1-enyl-2-acyl-sn-glycero-3-phosphoethanolamine + H2O <=> 1-(1-Alkenyl)-sn-glycero-3-phosphoethanolamine + Carboxylate (R07379, EC 3.1.1.4). Catalysed by phospholipase A1/A2: AMBAS45_13295; TAG lipase / steryl ester hydrolase / phospholipase A2 / LPA acyltransferase: AMBAS45_12465.
4-Fluoromuconolactone <=> 2-Maleylacetate. 4-Fluoromuconolactone + H2O <=> 2-Maleylacetate + Hydrofluoric acid (R08121, EC 3.1.1.45). Catalysed by carboxymethylenebutenolidase: AMBAS45_14080.
Reduced riboflavin <=> Riboflavin. Reduced riboflavin + NAD+ <=> Riboflavin + NADH + H+ (R09750, EC 1.5.1.41). Catalysed by NAD(P)H-flavin reductase: fre.
Linamarin <=> Acetone cyanohydrin. Linamarin + H2O <=> Acetone cyanohydrin + beta-D-Glucose (R10040, EC 3.2.1.21). Catalysed by beta-glucosidase: AMBAS45_18490; beta-glucosidase: AMBAS45_18500.
(S)-2-Aminobutanoate <=> 2-Oxobutanoate. (S)-2-Aminobutanoate + 2-Oxoglutarate <=> 2-Oxobutanoate + L-Glutamate (R10991, EC 2.6.1.42). Catalysed by branched-chain amino acid aminotransferase: AMBAS45_01615.
(S)-2-Aminobutanoate <=> gamma-L-Glutamyl-L-2-aminobutyrate. ATP + L-Glutamate + (S)-2-Aminobutanoate <=> ADP + Orthophosphate + gamma-L-Glutamyl-L-2-aminobutyrate (R10993, EC 6.3.2.2). Catalysed by glutamate---cysteine ligase: AMBAS45_05700.
gamma-L-Glutamyl-L-2-aminobutyrate <=> Ophthalmate. ATP + gamma-L-Glutamyl-L-2-aminobutyrate + Glycine <=> ADP + Orthophosphate + Ophthalmate (R10994, EC 6.3.2.3). Catalysed by glutathione synthase: AMBAS45_14860.
Oxamate <=> Oxalate. Oxamate + H2O <=> Oxalate + Ammonia (R11617, EC 3.5.1.126). Catalysed by oxamate amidohydrolase: AMBAS45_07785.
Acyl-[acyl-carrier protein] <=> Acyl phosphate. Acyl-[acyl-carrier protein] + Orthophosphate <=> Acyl phosphate + Acyl-carrier protein (R12240, EC 2.3.1.274). Catalysed by phosphate acyltransferase: AMBAS45_08480.
Daidzin <=> Daidzein. Daidzin + H2O <=> Daidzein + beta-D-Glucose (R13051, EC 3.2.1.21). Catalysed by beta-glucosidase: AMBAS45_18490; beta-glucosidase: AMBAS45_18500.
Acyl-[acyl-carrier protein] + Malonyl-[acyl-carrier protein] <=> 3-Oxoacyl-[acyl-carrier protein] + CO2 + Acyl-carrier protein (R02768, EC 2.3.1.179, 2.3.1.41). Catalysed by 3-oxoacyl-[acyl-carrier-protein] synthase I: AMBAS45_12280; 3-oxoacyl-[acyl-carrier-protein] synthase II: AMBAS45_08505.
1,3,4,6-Tetrachloro-1,4-cyclohexadiene + H2O <=> 2,4,5-Trichloro-2,5-cyclohexadiene-1-ol + Hydrochloric acid (R05369, EC 3.8.1.5). Catalysed by haloalkane dehalogenase: AMBAS45_08570.
2,4,5-Trichloro-2,5-cyclohexadiene-1-ol + H2O <=> 2,5-Dichloro-2,5-cyclohexadiene-1,4-diol + Hydrochloric acid (R05370, EC 3.8.1.5). Catalysed by haloalkane dehalogenase: AMBAS45_08570.

[Other genes on the map]
AMBAS45_10190: cbb3-type cytochrome c oxidase subunit I [K00404; EC 7.1.1.9]
AMBAS45_10185: cbb3-type cytochrome c oxidase subunit II [K00405]
AMBAS45_10175: cytochrome c oxidase, cbb3-type subunit III [K00406]
AMBAS45_10180: cytochrome c oxidase subunit CcoQ [K00407]
AMBAS45_03655: cytochrome c1 [K00413]
AMBAS45_18525: cyd operon protein YbgTEB3 [K00424; EC 7.1.1.7]
AMBAS45_16260: putative delta-9 fatty acid desaturase [K00507; EC 1.14.19.1]
AMBAS45_19465: cytochrome c oxidase subunit I [K02274; EC 7.1.1.9]
AMBAS45_19470: Cytochrome c oxidase, subunit II [K02275; EC 7.1.1.9]
AMBAS45_19455: Cytochrome c oxidase subunit III [K02276; EC 7.1.1.9]
AMBAS45_18930: cytochrome o ubiquinol oxidase subunit III [K02299]
AMBAS45_18925: cytochrome o ubiquinol oxidase protein (Ubiquinol oxidase chain D) [K02300]
AMBAS45_14740: peptidoglycan synthetase FtsI [K03587; EC 3.4.16.4]
AMBAS45_18720: respiratory NADH dehydrogenase II [K03885; EC 1.6.5.9]
AMBAS45_01775: penicillin-binding protein 1B [K05365; EC 2.4.99.28, 3.4.16.4]
AMBAS45_01990: bifunctional murein transglycosylase/transpeptidase [K05366; EC 2.4.99.28, 3.4.16.4]
AMBAS45_09195: cell elongation-specific transpeptidase [K05515; EC 3.4.16.4]
AMBAS45_09180: D-alanyl-D-alanine carboxypeptidase [K07258; EC 3.4.16.4]
AMBAS45_05640: putative fatty acid desaturase [K22769; EC 1.14.19.-]
AMBAS45_05645: putative Oxidoreductase [K22770]
AMBAS45_03855: N-acylglucosamine 2-epimerase [K29027; EC 5.3.1.7]
AMBAS45_12515: hypothetical protein [K29029; EC 5.3.2.2]

This pathway is Metabolic pathways - Alteromonas macleodii Balearic Sea AD45.
KEGG pathway amb01100

[Modules complete in this genome]
Valine/isoleucine biosynthesis, pyruvate => valine / 2-oxobutanoate => isoleucine (M00019)
Serine biosynthesis, glycerate-3P => serine (M00020)
Cysteine biosynthesis, serine => cysteine (M00021)
Shikimate pathway, phosphoenolpyruvate + erythrose-4P => chorismate (M00022)
Tryptophan biosynthesis, chorismate => tryptophan (M00023)
Riboflavin biosynthesis, plants and bacteria, GTP => riboflavin/FMN/FAD (M00125)
Tetrahydrofolate biosynthesis, GTP => THF (M00126)
Histidine biosynthesis, PRPP => histidine (M00026)
De novo purine biosynthesis, PRPP + glutamine => IMP (M00048)
Adenine ribonucleotide biosynthesis, IMP => ADP,ATP (M00049)
Guanine ribonucleotide biosynthesis, IMP => GDP,GTP (M00050)
Pyrimidine ribonucleotide biosynthesis, UMP => UDP/UTP,CDP/CTP (M00052)
Cytochrome c oxidase, cbb3-type (M00156)
Deoxyribonucleotide biosynthesis, ADP/GDP/CDP/UDP => dATP/dGTP/dCTP/dUTP (M00053)
Leucine degradation, leucine => acetoacetate + acetyl-CoA (M00036)
beta-Oxidation, acyl-CoA synthesis (M00086)
CMP-KDO biosynthesis, ribulose-5P => CMP-KDO (M00063)
Cytochrome bd ubiquinol oxidase (M00153)
Histidine degradation, histidine => N-formiminoglutamate => glutamate (M00045)
Succinate dehydrogenase, prokaryotes (M00149)
Citrate cycle, first carbon oxidation, oxaloacetate => 2-oxoglutarate (M00010)
Citrate cycle, second carbon oxidation, 2-oxoglutarate => oxaloacetate (M00011)
Glyoxylate cycle (M00012)
Glycolysis, core module involving three-carbon compounds (M00002)
Gluconeogenesis, oxaloacetate => fructose-6P (M00003)
Pentose phosphate pathway (Pentose phosphate cycle) (M00004)
PRPP biosynthesis, ribose-5P => PRPP (M00005)
Pentose phosphate pathway, oxidative phase, glucose-6P => ribulose-5P (M00006)
Glycolysis (Embden-Meyerhof pathway), glucose => pyruvate (M00001)
NAD biosynthesis, aspartate => quinolinate => NAD (M00115)
Ubiquinone biosynthesis, prokaryotes, chorismate (+ polyprenyl-PP) => ubiquinol (M00117)
Glutathione biosynthesis, glutamate => glutathione (M00118)
Pentose phosphate pathway, non-oxidative phase, fructose-6P => ribose-5P (M00007)
Entner-Doudoroff pathway, glucose-6P => glyceraldehyde-3P + pyruvate (M00008)
Citrate cycle (TCA cycle, Krebs cycle) (M00009)
Proline biosynthesis, glutamate => proline (M00015)
Lysine biosynthesis, succinyl-DAP pathway, aspartate => lysine (M00016)
Threonine biosynthesis, aspartate => homoserine => threonine (M00018)
Coenzyme A biosynthesis, pantothenate => CoA (M00120)
Heme biosynthesis, plants and bacteria, glutamate => heme (M00121)
Biotin biosynthesis, pimeloyl-ACP/CoA => biotin (M00123)
Pyridoxal phosphate biosynthesis, erythrose-4P => pyridoxal-P (M00124)
Assimilatory sulfate reduction, sulfate => H2S (M00176)
Cytochrome bc1 complex respiratory unit (M00151)
Cytochrome c oxidase, prokaryotes (M00155)
UDP-Glc biosynthesis, Glc => UDP-Glc (M00549)
Betaine biosynthesis, choline => betaine (M00555)
Glycine cleavage system (M00621)
Galactose degradation, Leloir pathway, galactose => alpha-D-glucose-1P (M00632)
Cytochrome o ubiquinol oxidase (M00417)
UDP-Gal biosynthesis, Gal => UDP-Gal (M00554)
Isoleucine biosynthesis, threonine => 2-oxobutanoate => isoleucine (M00570)
Phosphate acetyltransferase-acetate kinase pathway, acetyl-CoA => acetate (M00579)
Leucine biosynthesis, 2-oxoisovalerate => 2-oxoisocaproate (M00432)
Fatty acid biosynthesis, initiation (M00082)
Fatty acid biosynthesis, elongation (M00083)
CAM (Crassulacean acid metabolism), dark (M00168)
Pyruvate oxidation, pyruvate => acetyl-CoA (M00307)
beta-Oxidation (M00087)
Phosphatidylethanolamine (PE) biosynthesis, PA => PS => PE (M00093)
Arginine biosynthesis, ornithine => arginine (M00844)
Siroheme biosynthesis, glutamyl-tRNA => siroheme (M00846)
Glycogen degradation, glycogen => glucose-6P (M00855)
dTDP-L-Rha biosynthesis, Glc-1P => dTDP-L-Rha (M00793)
Glycogen biosynthesis, glucose-1P => glycogen/starch (M00854)
Lipoic acid biosynthesis, plants and bacteria, octanoyl-ACP => dihydrolipoyl-E2/H (M00881)
Proline degradation, proline => glutamate (M00970)
Guanine ribonucleotide degradation, GMP => Urate (M00959)
UDP-GlcNAc biosynthesis, prokaryotes, Fru-6P => UDP-GlcNAc (M00909)
Adenine ribonucleotide degradation, AMP => Urate (M00958)
UDP-MurNAc biosynthesis, Fru-6P => UDP-MurNAc (M00995)
GDP-L-Fuc biosynthesis, GDP-Man => GDP-L-Fuc (M01016)
UDP-GlcA/GalA biosynthesis, UDP-Glc => UDP-GlcA => UDP-GalA (M00999)
UDP-ManNAcA biosynthesis, UDP-GlcNAc => UDP-ManNAcA (M01014)
Methylcitrate cycle (M00982)
